pyrimidine ribonucleosides salvage II in an organism or community that the file does not name
Subsystem of filtered-Reactions.tbl (DriesClose/Validation-PaRMMoSaHN), a genome-scale metabolic model of an organism or community that the file does not name. It holds 5 reactions and 2 genes.

- H2O + H+ + Cytidine → NH3 + Uridine in the cytosol. Cytidine aminohydrolase (EC 3.5.4.5, 3.5.4.14), encoded by KDHFCO_05575. KEGG R01878; MetaNetX MNXR97039.
- H2O + Uridine ⇌ Uracil + D-Ribose in the cytosol. Uridine ribohydrolase (EC 3.2.2.3), encoded by KDHFCO_08170. KEGG R01080; MetaNetX MNXR105161.
- H2O + Uridine ⇌ Uracil + beta-D-Ribofuranose in the cytosol. Uridine ribohydrolase (EC 3.2.2.3), encoded by KDHFCO_08170.
- H2O + H+ + Deoxycytidine → NH3 + Deoxyuridine in the cytosol. Deoxycytidine aminohydrolase (EC 3.5.4.5, 3.5.4.14), encoded by KDHFCO_05575. KEGG R02485; MetaNetX MNXR97207.
- H2O + H+ + 5'-Deoxy-5-fluorocytidine → NH3 + Doxifluridine in the cytosol. 5'-deoxy-5-fluorocytidine aminohydrolase (EC 3.5.4.5, 3.5.4.14), encoded by KDHFCO_05575. KEGG R08221; MetaNetX MNXR111785.